Vibrio cholerae infection - Aeromonas hydrophila AH10
KEGG pathway ahi05110
Organism: Aeromonas hydrophila AH10 (Prokaryotes > Bacteria > other Gammaproteobacteria > Aeromonas)
The steps and any description are KEGG's general ones. This genome's genes are matched to them by orthology.
Class: Human Diseases > Infectious disease: bacterial

## Interactions and regulation (reference wiring, genes placed by orthology)
- VU14_15000 [hlyA] activates Cl- by phosphorylation.

## Genes
- VU14_18245: hemagglutinin [K08604; EC 3.4.24.25]
- VU14_15000: hemolysin [K10948]
- VU14_15720: peptidase C80 [K10953]
- VU14_11395: zona occludens toxin [K10954]
